Glycine and Serine Metabolism in an organism or community that the file does not name
Subsystem of B_vulgatus (behzadk/ParaGEM), a genome-scale metabolic model of an organism or community that the file does not name. It holds 10 reactions and 11 genes.
The model file names no subsystems; reactions are grouped by the subsystem or pathway that their identifiers have in BiGG, VMH, KEGG or MetaCyc, so a group may be only a fragment of its pathway.

1. D-serine dehydrogenase
   NADP+ + D-Serine <-> 2-Aminomalonate semialdehyde + H+ + NADPH  (cytosol)
   Genes: ABR40143_1

2. L-serine dehydrogenase, EC 1.1.1.276
   NADP+ + L-Serine <-> 2-Aminomalonate semialdehyde + H+ + NADPH  (cytosol)
   Genes: ABR40143_1

3. Glycerate kinase, EC 2.7.1.31
   ATP + (R)-Glycerate -> D-Glycerate 2-phosphate + ADP + H+  (cytosol)
   Genes: ABR39293_1

4. Phosphoglycerate dehydrogenase, EC 1.1.1.95
   3-Phospho-D-glycerate + NAD+ -> 3-Phosphohydroxypyruvate + H+ + NADH  (cytosol)
   Genes: ABR40871_1

5. Phosphoserine transaminase, EC 2.6.1.52
   3-Phosphohydroxypyruvate + L-Glutamate -> 2-Oxoglutarate + O-Phospho-L-serine  (cytosol)
   Genes: ABR40870_1

6. Phosphoserine phosphatase (L-serine), EC 3.1.3.3
   H2O + O-Phospho-L-serine -> Phosphate + L-Serine  (cytosol)
   Genes: ABR40790_1

7. Glycine hydroxymethyltransferase, reversible, EC 2.1.2.1
   L-Serine + 5,6,7,8-Tetrahydrofolate <-> Glycine + H2O + 5,10-Methylenetetrahydrofolate  (cytosol)
   Genes: ABR40967_1

8. Glycine C-acetyltransferase, EC 2.3.1.37
   Acetyl-CoA + Glycine <-> L-2-Amino-3-oxobutanoate + CoA  (cytosol)
   Genes: ABR38675_1 or ABR38681_1 or ABR40798_1

9. L-serine deaminase, EC 4.3.1.19
   L-Serine -> Ammonium + Pyruvate  (cytosol)
   Genes: ABR40102_1 or ABR41495_1

10. D-serine deaminase, EC 4.3.1.18
   D-Serine -> Ammonium + Pyruvate  (cytosol)
   Genes: ABR40102_1